Arginine biosynthesis - Sphingopyxis sp. 113P3
KEGG pathway sphp00220
Organism: Sphingopyxis sp. 113P3 (Prokaryotes > Bacteria > Alphaproteobacteria > Sphingopyxis)
Genes are placed on KEGG's reference pathway by orthology. The organism may not use every step.
Class: Metabolism > Amino acid metabolism

## Ornithine biosynthesis, glutamate => ornithine (module M00028, complete in this genome)
1) L-Glutamate => N-Acetyl-L-glutamate. Acetyl-CoA + L-Glutamate <=> CoA + N-Acetyl-L-glutamate (R00259, EC 2.3.1.1). Catalysed by glutamate N-acetyltransferase / amino-acid N-acetyltransferase: LH20_16390.
2) N-Acetyl-L-glutamate => N-Acetyl-L-glutamate 5-phosphate. ATP + N-Acetyl-L-glutamate <=> ADP + N-Acetyl-L-glutamate 5-phosphate (R02649, EC 2.7.2.8). Catalysed by acetylglutamate kinase: LH20_18530.
3) N-Acetyl-L-glutamate 5-phosphate => N-Acetyl-L-glutamate 5-semialdehyde. N-Acetyl-L-glutamate 5-semialdehyde + Orthophosphate + NADP+ <=> N-Acetyl-L-glutamate 5-phosphate + NADPH + H+ (R03443, EC 1.2.1.38). Catalysed by N-acetyl-gamma-glutamyl-phosphate reductase: LH20_02795.
4) N-Acetyl-L-glutamate 5-semialdehyde => N-Acetylornithine. N-Acetylornithine + 2-Oxoglutarate <=> N-Acetyl-L-glutamate 5-semialdehyde + L-Glutamate (R02283, EC 2.6.1.11). Catalysed by acetylornithine/N-succinyldiaminopimelate aminotransferase: LH20_10520.
5) N-Acetylornithine <=> L-Ornithine. N-Acetylornithine + L-Glutamate <=> L-Ornithine + N-Acetyl-L-glutamate (R02282, EC 2.3.1.35). Catalysed by glutamate N-acetyltransferase / amino-acid N-acetyltransferase: LH20_16390.

## Arginine biosynthesis, ornithine => arginine (module M00844, complete in this genome)
1) Carbamoyl phosphate + L-Ornithine => L-Citrulline. Carbamoyl phosphate + L-Ornithine <=> Orthophosphate + L-Citrulline (R01398, EC 2.1.3.3). Catalysed by ornithine carbamoyltransferase: LH20_10525.
2) L-Citrulline + L-Aspartate => N-(L-Arginino)succinate. ATP + L-Citrulline + L-Aspartate <=> AMP + Diphosphate + N-(L-Arginino)succinate (R01954, EC 6.3.4.5). Catalysed by argininosuccinate synthase: LH20_02365.
3) N-(L-Arginino)succinate => L-Arginine + Fumarate. N-(L-Arginino)succinate <=> Fumarate + L-Arginine (R01086, EC 4.3.2.1). Catalysed by argininosuccinate lyase: LH20_13845.

## Ornithine-ammonia cycle (module M00978, partly present)
1) Ammonia => L-Glutamine. ATP + L-Glutamate + Ammonia <=> ADP + Orthophosphate + L-Glutamine (R00253, EC 6.3.1.2). Catalysed by glutamine synthetase: glnA (LH20_16370).
2) L-Glutamine => Carbamoyl phosphate. 2 ATP + L-Glutamine + HCO3- + H2O <=> 2 ADP + Orthophosphate + L-Glutamate + Carbamoyl phosphate (R00575, EC 6.3.5.5). Catalysed by carbamoyl-phosphate synthase large subunit: LH20_15025; carbamoyl-phosphate synthase small subunit: LH20_15035.
3) Carbamoyl phosphate => L-Citrulline. Reaction R01398 (LH20_10525), as in step 1 of module M00844.
4) L-Citrulline => N-(L-Arginino)succinate. Reaction R01954 (LH20_02365), as in step 2 of module M00844.
5) N-(L-Arginino)succinate => L-Arginine. Reaction R01086 (LH20_13845), as in step 3 of module M00844.
6) L-Arginine => CO2 + Ammonia. Reaction R13308. No gene is listed for this step.

## Further reactions
* L-Glutamate <=> Ammonia. L-Glutamate + NAD+ + H2O <=> 2-Oxoglutarate + Ammonia + NADH + H+ (R00243, EC 1.4.1.2). Catalysed by glutamate dehydrogenase: LH20_00480.
* L-Glutamate <=> Ammonia. L-Glutamate + NADP+ + H2O <=> 2-Oxoglutarate + Ammonia + NADPH + H+ (R00248, EC 1.4.1.4). Catalysed by glutamate dehydrogenase (NADP+): LH20_17015.
* L-Glutamine => Ammonia. L-Glutamine + H2O <=> L-Glutamate + Ammonia (R00256, EC 3.5.1.2, 6.3.5.5). Catalysed by glutaminase: LH20_21580; carbamoyl-phosphate synthase large subunit: LH20_15025; carbamoyl-phosphate synthase small subunit: LH20_15035; phosphoribosylformylglycinamidine synthase subunit PurQ / glutaminase: LH20_15160.
* 2-Oxoglutarate => L-Glutamate. L-Aspartate + 2-Oxoglutarate <=> Oxaloacetate + L-Glutamate (R00355, EC 2.6.1.1). Catalysed by aspartate aminotransferase: LH20_02160, LH20_14080.

## Compounds on the reference map, across all species
CO2; Ammonia; L-Glutamate; 2-Oxoglutarate; L-Aspartate; L-Arginine; L-Glutamine; L-Ornithine; Urea; Fumarate; Carbamoyl phosphate; L-Citrulline; N-Acetylornithine; N-Acetyl-L-glutamate; Urea-1-carboxylate; N-Acetyl-L-glutamate 5-semialdehyde; N-(L-Arginino)succinate; N-Acetyl-L-glutamate 5-phosphate; N-Acetyl-L-citrulline; LysW-L-glutamate; LysW-L-glutamyl 5-phosphate; LysW-L-glutamate 5-semialdehyde; LysW-L-ornithine

## Modules complete in this genome
* Ornithine biosynthesis, glutamate => ornithine (M00028)
* Arginine biosynthesis, ornithine => arginine (M00844)

## Related pathways
* Citrate cycle (TCA cycle); Pyrimidine metabolism; Alanine, aspartate and glutamate metabolism; Arginine and proline metabolism; D-Amino acid metabolism; Nitrogen metabolism
